nitrate reduction VII (denitrification) in an organism or community that the file does not name
Subsystem of agita_genomic (mishakula-group/Dechloromonas_agitata_GSM), a genome-scale metabolic model of an organism or community that the file does not name. It holds 5 reactions and 4 genes.

1. nitric-oxide:ferricytochrome-c oxidoreductase (rxn00567_c0), EC 1.7.2.1, 1.9.3.2
   2 H+-c0 [cytosol] + Cytochrome c2+-c0 [cytosol] + Nitrite-e0 [extracellular] => Cytochrome c3+-c0 [cytosol] + H2O-e0 [extracellular] + NO [extracellular]
   Genes: NZ_KI912532_1_3582549_3580957

2. Nitrogen:(NAD) oxidoreductase (N2O-forming) (rxn11937_c0), EC 1.7.2.4
   H+-c0 + NADH-c0 + Nitrous oxide-c0 => H2O-c0 + NAD-c0 + N2-c0  (cytosol)
   Genes: NZ_KI912532_1_2294285_2292453

3. NarA (rxn12498_c0), EC 1.7.5.1
   Nitrate-c0 + Ubiquinol-8-c0 => H2O-c0 + Nitrite-c0 + Ubiquinone-8-c0  (cytosol)
   Genes: NZ_KI912532_1_1134150_1132642 and NZ_KI912532_1_1137936_1134244

4. Nitrite reductase (NO forming) (rxn90093_c0), EC 1.7.2.1, 1.9.3.2
   2 H+-c0 + Nitrite-c0 + Cytochrome c2+-c0 => H2O-c0 + Cytochrome c3+-c0 + NO  (cytosol)
   Genes: NZ_KI912532_1_3582549_3580957

5. nitrous-oxide reductase (rxn90095_c0), EC 1.7.2.4
   2 Cytochrome c2+-c0 [cytosol] + 2 H+-e0 [extracellular] + Nitrous oxide-c0 [cytosol] => H2O-c0 [cytosol] + 2 Cytochrome c3+-c0 [cytosol] + N2-c0 [cytosol]
   Genes: NZ_KI912532_1_2294285_2292453

Genes: NZ_KI912532_1_3582549_3580957, NZ_KI912532_1_2294285_2292453, NZ_KI912532_1_1134150_1132642, NZ_KI912532_1_1137936_1134244